One subsystem of Ochrobactrum_A_rhizosphaerae_MAG_01_testmultiplegenomes (TheMEMOLab/SalmonMicrobialGenomeAtlas_SMGA), a genome-scale metabolic model of an organism or community that the file does not name: 103 reactions and 25 genes.

1. 1-tetradecanoyl-sn-glycerol 3-phosphate O-acyltransferase (n-C14:0), EC 2.3.1.51
   1-tetradecanoyl-sn-glycerol 3-phosphate + Myristoyl-ACP (n-C14:0ACP) => acyl carrier protein + 1,2-ditetradecanoyl-sn-glycerol 3-phosphate  (cytosol)
   Genes: Ochrobactrum_A_rhizosphaerae_MAG_01__testmultiplegenomes.RAST.CDS.1417 or Ochrobactrum_A_rhizosphaerae_MAG_01__testmultiplegenomes.RAST.CDS.3013

2. CDP-diacylglycerol synthetase (n-C14:0), EC 2.7.7.41
   CTP + H+ + 1,2-ditetradecanoyl-sn-glycerol 3-phosphate => CDP-1,2-ditetradecanoylglycerol + Diphosphate  (cytosol)
   Genes: Ochrobactrum_A_rhizosphaerae_MAG_01__testmultiplegenomes.RAST.CDS.2980

3. Phosphatidylglycerol synthase (n-C14:0)
   CDP-1,2-ditetradecanoylglycerol + Glycerol 3-phosphate => CMP + H+ + Phosphatidylglycerophosphate (ditetradecanoyl, n-C14:0)  (cytosol)
   Genes: Ochrobactrum_A_rhizosphaerae_MAG_01__testmultiplegenomes.RAST.CDS.3236 or Ochrobactrum_A_rhizosphaerae_MAG_01__testmultiplegenomes.RAST.CDS.3074 or Ochrobactrum_A_rhizosphaerae_MAG_01__testmultiplegenomes.RAST.CDS.474

4. 1-octadec-7-enoyl-sn-glycerol 3-phosphate O-acyltransferase (n-C18:1), EC 2.3.1.51
   1-octadec-11-enoyl-sn-glycerol 3-phosphate + cis-octadec-11-enoyl-[acyl-carrier protein] (n-C18:1) => acyl carrier protein + 1,2-dioctadec-11-enoyl-sn-glycerol 3-phosphate  (cytosol)
   Genes: Ochrobactrum_A_rhizosphaerae_MAG_01__testmultiplegenomes.RAST.CDS.1417 or Ochrobactrum_A_rhizosphaerae_MAG_01__testmultiplegenomes.RAST.CDS.3013

5. CDP-diacylglycerol synthetase (n-C18:1), EC 2.7.7.41
   CTP + H+ + 1,2-dioctadec-11-enoyl-sn-glycerol 3-phosphate => CDP-1,2-dioctadec-11-enoylglycerol + Diphosphate  (cytosol)
   Genes: Ochrobactrum_A_rhizosphaerae_MAG_01__testmultiplegenomes.RAST.CDS.2980

6. Phosphatidylglycerol synthase (n-C18:1), EC 2.7.8.5
   CDP-1,2-dioctadec-11-enoylglycerol + Glycerol 3-phosphate => CMP + H+ + Phosphatidylglycerophosphate (dioctadec-11-enoyl, n-C18:1)  (cytosol)
   Genes: Ochrobactrum_A_rhizosphaerae_MAG_01__testmultiplegenomes.RAST.CDS.3236 or Ochrobactrum_A_rhizosphaerae_MAG_01__testmultiplegenomes.RAST.CDS.3074 or Ochrobactrum_A_rhizosphaerae_MAG_01__testmultiplegenomes.RAST.CDS.474

7. diacylglycerol kinase (n-C12:0)
   1,2-Diacyl-sn-glycerol (didodecanoyl, n-C12:0) + ATP => ADP + H+ + 1,2-didodecanoyl-sn-glycerol 3-phosphate  (cytosol)
   Genes: Ochrobactrum_A_rhizosphaerae_MAG_01__testmultiplegenomes.RAST.CDS.2650

8. CDP-diacylglycerol synthetase (n-C12:0), EC 2.7.7.41
   CTP + H+ + 1,2-didodecanoyl-sn-glycerol 3-phosphate => CDP-1,2-didodecanoylglycerol + Diphosphate  (cytosol)
   Genes: Ochrobactrum_A_rhizosphaerae_MAG_01__testmultiplegenomes.RAST.CDS.2980

9. Phosphatidylglycerol synthase (n-C12:0), EC 2.7.8.5
   CDP-1,2-didodecanoylglycerol + Glycerol 3-phosphate => CMP + H+ + Phosphatidylglycerophosphate (didodecanoyl, n-C12:0)  (cytosol)
   Genes: Ochrobactrum_A_rhizosphaerae_MAG_01__testmultiplegenomes.RAST.CDS.474 or Ochrobactrum_A_rhizosphaerae_MAG_01__testmultiplegenomes.RAST.CDS.3074 or Ochrobactrum_A_rhizosphaerae_MAG_01__testmultiplegenomes.RAST.CDS.3236

10. diacylglycerol kinase (n-C14:0)
   1,2-Diacyl-sn-glycerol (ditetradecanoyl, n-C14:0) + ATP => ADP + H+ + 1,2-ditetradecanoyl-sn-glycerol 3-phosphate  (cytosol)
   Genes: Ochrobactrum_A_rhizosphaerae_MAG_01__testmultiplegenomes.RAST.CDS.2650

11. diacylglycerol kinase (n-C14:1)
   1,2-Diacyl-sn-glycerol (ditetradec-7-enoyl, n-C14:1) + ATP => ADP + H+ + 1,2-ditetradec-7-enoyl-sn-glycerol 3-phosphate  (cytosol)
   Genes: Ochrobactrum_A_rhizosphaerae_MAG_01__testmultiplegenomes.RAST.CDS.2650

12. CDP-diacylglycerol synthetase (n-C14:1), EC 2.7.7.41
   CTP + H+ + 1,2-ditetradec-7-enoyl-sn-glycerol 3-phosphate => CDP-1,2-ditetradec-7-enoylglycerol + Diphosphate  (cytosol)
   Genes: Ochrobactrum_A_rhizosphaerae_MAG_01__testmultiplegenomes.RAST.CDS.2980

13. Phosphatidylglycerol synthase (n-C14:1)
   CDP-1,2-ditetradec-7-enoylglycerol + Glycerol 3-phosphate => CMP + H+ + Phosphatidylglycerophosphate (ditetradec-7-enoyl, n-C14:1)  (cytosol)
   Genes: Ochrobactrum_A_rhizosphaerae_MAG_01__testmultiplegenomes.RAST.CDS.474 or Ochrobactrum_A_rhizosphaerae_MAG_01__testmultiplegenomes.RAST.CDS.3236 or Ochrobactrum_A_rhizosphaerae_MAG_01__testmultiplegenomes.RAST.CDS.3074

14. diacylglycerol kinase (n-C16:0), EC 2.7.1.107
   1,2-Diacyl-sn-glycerol (dihexadecanoyl, n-C16:0) + ATP => ADP + H+ + 1,2-dihexadecanoyl-sn-glycerol 3-phosphate  (cytosol)
   Genes: Ochrobactrum_A_rhizosphaerae_MAG_01__testmultiplegenomes.RAST.CDS.2650

15. CDP-diacylglycerol synthetase (n-C16:0), EC 2.7.7.41
   CTP + H+ + 1,2-dihexadecanoyl-sn-glycerol 3-phosphate => CDP-1,2-dihexadecanoylglycerol + Diphosphate  (cytosol)
   Genes: Ochrobactrum_A_rhizosphaerae_MAG_01__testmultiplegenomes.RAST.CDS.2980

16. Phosphatidylglycerol synthase (n-C16:0), EC 2.7.8.5
   CDP-1,2-dihexadecanoylglycerol + Glycerol 3-phosphate => CMP + H+ + Phosphatidylglycerophosphate (dihexadecanoyl, n-C16:0)  (cytosol)
   Genes: Ochrobactrum_A_rhizosphaerae_MAG_01__testmultiplegenomes.RAST.CDS.3074 or Ochrobactrum_A_rhizosphaerae_MAG_01__testmultiplegenomes.RAST.CDS.3236 or Ochrobactrum_A_rhizosphaerae_MAG_01__testmultiplegenomes.RAST.CDS.474

17. diacylglycerol kinase (n-C16:1)
   1,2-Diacyl-sn-glycerol (dihexadec-9-enoyl, n-C16:1) + ATP => ADP + H+ + 1,2-dihexadec-9-enoyl-sn-glycerol 3-phosphate  (cytosol)
   Genes: Ochrobactrum_A_rhizosphaerae_MAG_01__testmultiplegenomes.RAST.CDS.2650

18. CDP-diacylglycerol synthetase (n-C16:1), EC 2.7.7.41
   CTP + H+ + 1,2-dihexadec-9-enoyl-sn-glycerol 3-phosphate => CDP-1,2-dihexadec-9-enoylglycerol + Diphosphate  (cytosol)
   Genes: Ochrobactrum_A_rhizosphaerae_MAG_01__testmultiplegenomes.RAST.CDS.2980

19. Phosphatidylglycerol synthase (n-C16:1), EC 2.7.8.5
   CDP-1,2-dihexadec-9-enoylglycerol + Glycerol 3-phosphate => CMP + H+ + Phosphatidylglycerophosphate (dihexadec-9-enoyl, n-C16:1)  (cytosol)
   Genes: Ochrobactrum_A_rhizosphaerae_MAG_01__testmultiplegenomes.RAST.CDS.3074 or Ochrobactrum_A_rhizosphaerae_MAG_01__testmultiplegenomes.RAST.CDS.3236 or Ochrobactrum_A_rhizosphaerae_MAG_01__testmultiplegenomes.RAST.CDS.474

20. diacylglycerol kinase (n-C18:0)
   1,2-Diacyl-sn-glycerol (dioctadecanoyl, n-C18:0) + ATP => ADP + H+ + 1,2-dioctadecanoyl-sn-glycerol 3-phosphate  (cytosol)
   Genes: Ochrobactrum_A_rhizosphaerae_MAG_01__testmultiplegenomes.RAST.CDS.2650

21. CDP-diacylglycerol synthetase (n-C18:0), EC 2.7.7.41
   CTP + H+ + 1,2-dioctadecanoyl-sn-glycerol 3-phosphate => CDP-1,2-dioctadecanoylglycerol + Diphosphate  (cytosol)
   Genes: Ochrobactrum_A_rhizosphaerae_MAG_01__testmultiplegenomes.RAST.CDS.2980

22. Phosphatidylglycerol synthase (n-C18:0), EC 2.7.8.5
   CDP-1,2-dioctadecanoylglycerol + Glycerol 3-phosphate => CMP + H+ + Phosphatidylglycerophosphate (dioctadecanoyl, n-C18:0)  (cytosol)
   Genes: Ochrobactrum_A_rhizosphaerae_MAG_01__testmultiplegenomes.RAST.CDS.3236 or Ochrobactrum_A_rhizosphaerae_MAG_01__testmultiplegenomes.RAST.CDS.3074 or Ochrobactrum_A_rhizosphaerae_MAG_01__testmultiplegenomes.RAST.CDS.474

23. phosphatidylglycerol phosphate phosphatase (n-C18:0), EC 3.1.3.27
   H2O + Phosphatidylglycerophosphate (dioctadecanoyl, n-C18:0) => Phosphatidylglycerol (dioctadecanoyl, n-C18:0) + phosphate  (cytosol)

24. stearoyl-cardiolipin synthase
   2 Phosphatidylglycerol (dioctadecanoyl, n-C18:0) <=> cardiolipin (tetraoctadecanoyl, n-C18:0) + Glycerol  (cytosol)

25. Glycerol dehydrogenase, EC 1.1.1.6
   Glycerol + NAD+ => glycerone + H+ + NADH  (cytosol)
   Genes: Ochrobactrum_A_rhizosphaerae_MAG_01__testmultiplegenomes.RAST.CDS.3645 or Ochrobactrum_A_rhizosphaerae_MAG_01__testmultiplegenomes.RAST.CDS.3632

26. dihydroxyacetone kinase, EC 2.7.1.29
   ATP + glycerone => ADP + Dihydroxyacetone phosphate + H+  (cytosol)
   Genes: Ochrobactrum_A_rhizosphaerae_MAG_01__testmultiplegenomes.RAST.CDS.1004

27. Alkaline Phosphatase, EC 3.1.3, 3.1.3.1, 3.1.3.2
   Dihydroxyacetone phosphate + H2O => glycerone + phosphate  (cytosol)
   Genes: Ochrobactrum_A_rhizosphaerae_MAG_01__testmultiplegenomes.RAST.CDS.196 or Ochrobactrum_A_rhizosphaerae_MAG_01__testmultiplegenomes.RAST.CDS.1826

28. Glycerol-3-Phosphate Dehydrogenase (NAD), EC 1.1.1.8, 1.1.1.94
   Glycerol 3-phosphate + NAD+ <=> Dihydroxyacetone phosphate + H+ + NADH  (cytosol)
   Genes: Ochrobactrum_A_rhizosphaerae_MAG_01__testmultiplegenomes.RAST.CDS.135 or Ochrobactrum_A_rhizosphaerae_MAG_01__testmultiplegenomes.RAST.CDS.1431

29. Glycerol Kinase, EC 2.7.1.30
   ATP + Glycerol => ADP + Glycerol 3-phosphate + H+  (cytosol)
   Genes: Ochrobactrum_A_rhizosphaerae_MAG_01__testmultiplegenomes.RAST.CDS.2402 or Ochrobactrum_A_rhizosphaerae_MAG_01__testmultiplegenomes.RAST.CDS.322

30. glycerol-3-phosphate acyltransferase (C12:0), EC 2.3.1.15
   Dodecanoyl-ACP (n-C12:0ACP) + Glycerol 3-phosphate => 1-acyl-sn-glycerol 3-phosphate(2-) + acyl carrier protein  (cytosol)
   Genes: Ochrobactrum_A_rhizosphaerae_MAG_01__testmultiplegenomes.RAST.CDS.3347

31. Lysophospholipase L1 (2-acylglycerophosphotidate, n-C12:0)
   1-acyl-sn-glycerol 3-phosphate(2-) + H2O => laurate + Glycerol 3-phosphate + H+  (cytosol)
   Genes: Ochrobactrum_A_rhizosphaerae_MAG_01__testmultiplegenomes.RAST.CDS.3931 or (Ochrobactrum_A_rhizosphaerae_MAG_01__testmultiplegenomes.RAST.CDS.184 or Ochrobactrum_A_rhizosphaerae_MAG_01__testmultiplegenomes.RAST.CDS.995)

32. glycerol-3-phosphate acyltransferase (C14:1), EC 2.3.1.15
   Glycerol 3-phosphate + cis-tetradec-7-enoyl-[acyl-carrier protein] (n-C14:1) => 1-tetradec-7-enoyl-sn-glycerol 3-phosphate + acyl carrier protein  (cytosol)
   Genes: Ochrobactrum_A_rhizosphaerae_MAG_01__testmultiplegenomes.RAST.CDS.3347

33. Lysophospholipase L1 (2-acylglycerophosphotidate, n-C14:1)
   1-tetradec-7-enoyl-sn-glycerol 3-phosphate + H2O => Glycerol 3-phosphate + H+ + tetradecenoate (n-C14:1)  (cytosol)
   Genes: Ochrobactrum_A_rhizosphaerae_MAG_01__testmultiplegenomes.RAST.CDS.3931 or (Ochrobactrum_A_rhizosphaerae_MAG_01__testmultiplegenomes.RAST.CDS.184 or Ochrobactrum_A_rhizosphaerae_MAG_01__testmultiplegenomes.RAST.CDS.995)

34. glycerol-3-phosphate acyltransferase (C16:0), EC 2.3.1.15
   Glycerol 3-phosphate + Palmitoyl-ACP (n-C16:0ACP) => 1-hexadecanoyl-sn-glycerol 3-phosphate + acyl carrier protein  (cytosol)
   Genes: Ochrobactrum_A_rhizosphaerae_MAG_01__testmultiplegenomes.RAST.CDS.3347

35. Lysophospholipase L1 (2-acylglycerophosphotidate, n-C16:0)
   1-hexadecanoyl-sn-glycerol 3-phosphate + H2O => Glycerol 3-phosphate + H+ + Hexadecanoate (n-C16:0)  (cytosol)
   Genes: Ochrobactrum_A_rhizosphaerae_MAG_01__testmultiplegenomes.RAST.CDS.3931 or (Ochrobactrum_A_rhizosphaerae_MAG_01__testmultiplegenomes.RAST.CDS.995 or Ochrobactrum_A_rhizosphaerae_MAG_01__testmultiplegenomes.RAST.CDS.184)

36. glycerol-3-phosphate dehydrogenase (NADP), EC 1.1.1.94
   Glycerol 3-phosphate + NADP+ => Dihydroxyacetone phosphate + H+ + NADPH  (cytosol)
   Genes: Ochrobactrum_A_rhizosphaerae_MAG_01__testmultiplegenomes.RAST.CDS.135 or Ochrobactrum_A_rhizosphaerae_MAG_01__testmultiplegenomes.RAST.CDS.1431

37. glycerol-3-phosphate dehydrogenase (ubiquinone-8)
   Glycerol 3-phosphate + Ubiquinone-8 => Dihydroxyacetone phosphate + Ubiquinol-8  (cytosol)
   Genes: Ochrobactrum_A_rhizosphaerae_MAG_01__testmultiplegenomes.RAST.CDS.2712

38. glycerol-3-phosphate dehydrogenase (menaquinone-8)
   Glycerol 3-phosphate + Menaquinone 8 => Dihydroxyacetone phosphate + Menaquinol 8  (cytosol)
   Genes: Ochrobactrum_A_rhizosphaerae_MAG_01__testmultiplegenomes.RAST.CDS.2712

39. glycerol-3-phosphate dehydrogenase (demethylmenaquinone-8), EC 1.1.99.5
   2-Demethylmenaquinone 8 + Glycerol 3-phosphate => 2-Demethylmenaquinol 8 + Dihydroxyacetone phosphate  (cytosol)
   Genes: Ochrobactrum_A_rhizosphaerae_MAG_01__testmultiplegenomes.RAST.CDS.2712

40. glycerol 3 phosphate dehydrogenase FAD irreversible
   FAD + Glycerol 3-phosphate => Dihydroxyacetone phosphate + FADH2  (cytosol)
   Genes: Ochrobactrum_A_rhizosphaerae_MAG_01__testmultiplegenomes.RAST.CDS.2712

41. anteisopentadecanoyl-CDPdiacylglycerolsn-glycerol-3-phosphate 3-phosphatidyltransferase
   CDP-1,2-dianteisopentadecanoylglycerol (12-methyl-tetradecanoyl, anteiso-C15) + Glycerol 3-phosphate => CMP + H+ + Phosphatidylglycerophosphate (12-methyl-tetradecanoyl, anteiso-C15)  (cytosol)
   Genes: Ochrobactrum_A_rhizosphaerae_MAG_01__testmultiplegenomes.RAST.CDS.474 or Ochrobactrum_A_rhizosphaerae_MAG_01__testmultiplegenomes.RAST.CDS.3236 or Ochrobactrum_A_rhizosphaerae_MAG_01__testmultiplegenomes.RAST.CDS.3074

42. anteisoheptadecanoyl-CDPdiacylglycerolsn-glycerol-3-phosphate 3-phosphatidyltransferase
   CDP-1,2-dianteisoheptadecanoylglycerol (14-methyl-hexadecanoyl, anteiso-C17) + Glycerol 3-phosphate => CMP + H+ + Phosphatidylglycerophosphate (14-methyl-hexadecanoyl, anteiso-C17)  (cytosol)
   Genes: Ochrobactrum_A_rhizosphaerae_MAG_01__testmultiplegenomes.RAST.CDS.3074 or Ochrobactrum_A_rhizosphaerae_MAG_01__testmultiplegenomes.RAST.CDS.3236 or Ochrobactrum_A_rhizosphaerae_MAG_01__testmultiplegenomes.RAST.CDS.474

43. isotetradecanoyl-CDPdiacylglycerolsn-glycerol-3-phosphate 3-phosphatidyltransferase
   CDP-1,2-diisotetradecanoylglycerol (12-methyl-tridecanoyl, iso-C14) + Glycerol 3-phosphate => CMP + H+ + Phosphatidylglycerophosphate (12-methyltridecanoyl, iso-C14)  (cytosol)
   Genes: Ochrobactrum_A_rhizosphaerae_MAG_01__testmultiplegenomes.RAST.CDS.3236 or Ochrobactrum_A_rhizosphaerae_MAG_01__testmultiplegenomes.RAST.CDS.3074 or Ochrobactrum_A_rhizosphaerae_MAG_01__testmultiplegenomes.RAST.CDS.474

44. isopentadecanoyl-CDPdiacylglycerolsn-glycerol-3-phosphate 3-phosphatidyltransferase
   CDP-1,2-diisopentadecanoylglycerol (13-methyl-tetradecanoyl, iso-C15) + Glycerol 3-phosphate => CMP + H+ + Phosphatidylglycerophosphate (13-methyltetradecanoyl, iso-C15)  (cytosol)
   Genes: Ochrobactrum_A_rhizosphaerae_MAG_01__testmultiplegenomes.RAST.CDS.474 or Ochrobactrum_A_rhizosphaerae_MAG_01__testmultiplegenomes.RAST.CDS.3074 or Ochrobactrum_A_rhizosphaerae_MAG_01__testmultiplegenomes.RAST.CDS.3236

45. isohexadecanoyl-CDPdiacylglycerolsn-glycerol-3-phosphate 3-phosphatidyltransferase
   CDP-1,2-diisohexadecanoylglycerol (14-methyl-pentadecanoyl, iso-C16) + Glycerol 3-phosphate => CMP + H+ + Phosphatidylglycerophosphate (14-methylpentadecanoyl, iso-C16)  (cytosol)
   Genes: Ochrobactrum_A_rhizosphaerae_MAG_01__testmultiplegenomes.RAST.CDS.3236 or Ochrobactrum_A_rhizosphaerae_MAG_01__testmultiplegenomes.RAST.CDS.3074 or Ochrobactrum_A_rhizosphaerae_MAG_01__testmultiplegenomes.RAST.CDS.474

46. isoheptadecanoyl-CDPdiacylglycerolsn-glycerol-3-phosphate 3-phosphatidyltransferase
   CDP-1,2-diisoheptadecanoylglycerol (15-methyl-hexadecanoyl, iso-C17) + Glycerol 3-phosphate => CMP + H+ + Phosphatidylglycerophosphate (15-methyl-hexadecanoyl, iso-C17)  (cytosol)
   Genes: Ochrobactrum_A_rhizosphaerae_MAG_01__testmultiplegenomes.RAST.CDS.474 or Ochrobactrum_A_rhizosphaerae_MAG_01__testmultiplegenomes.RAST.CDS.3236 or Ochrobactrum_A_rhizosphaerae_MAG_01__testmultiplegenomes.RAST.CDS.3074

47. Phosphatidylserine syntase (n-C18:0), EC 2.7.8.8
   CDP-1,2-dioctadecanoylglycerol + L-serine => CMP + H+ + phosphatidylserine (dioctadecanoyl, n-C18:0)  (cytosol)

48. Phosphatidylserine decarboxylase (n-C18:0), EC 4.1.1.65
   H+ + phosphatidylserine (dioctadecanoyl, n-C18:0) => CO2 + phosphatidylethanolamine (dioctadecanoyl, n-C18:0)  (cytosol)

49. diacylglycerol kinase (n-C18:1)
   1,2-Diacyl-sn-glycerol (dioctadec-11-enoyl, n-C18:1) + ATP => ADP + H+ + 1,2-dioctadec-11-enoyl-sn-glycerol 3-phosphate  (cytosol)
   Genes: Ochrobactrum_A_rhizosphaerae_MAG_01__testmultiplegenomes.RAST.CDS.2650

50. Glycerophosphodiester Phosphodiesterase (Glycerophosphocholine), EC 3.1.4.2, 3.1.4.46
   sn-Glycero-3-phosphocholine + H2O => Choline + Glycerol 3-phosphate + H+  (cytosol)
   Genes: Ochrobactrum_A_rhizosphaerae_MAG_01__testmultiplegenomes.RAST.CDS.3488 or Ochrobactrum_A_rhizosphaerae_MAG_01__testmultiplegenomes.RAST.CDS.885 or Ochrobactrum_A_rhizosphaerae_MAG_01__testmultiplegenomes.RAST.CDS.1824

51. Glycerophosphodiester phosphodiesterase (Glycerophosphoserine), EC 3.1.4.46
   Glycerophosphoserine + H2O => Glycerol 3-phosphate + H+ + L-serine  (cytosol)
   Genes: Ochrobactrum_A_rhizosphaerae_MAG_01__testmultiplegenomes.RAST.CDS.885 or Ochrobactrum_A_rhizosphaerae_MAG_01__testmultiplegenomes.RAST.CDS.1824 or Ochrobactrum_A_rhizosphaerae_MAG_01__testmultiplegenomes.RAST.CDS.3488

52. anteisoheptadecanoyl-Diacylglycerol kinase
   1,2-Dianteisoheptadecanoyl-sn-glycerol + ATP => ADP + H+ + 1,2-dianteisoheptadecanoyl-sn-glycerol 3-phosphate (14-methyl-hexadecanoyl, anteiso-C17)  (cytosol)
   Genes: Ochrobactrum_A_rhizosphaerae_MAG_01__testmultiplegenomes.RAST.CDS.2650

53. anteisoheptadecanoyl-phosphatidate cytidylyltransferase
   CTP + H+ + 1,2-dianteisoheptadecanoyl-sn-glycerol 3-phosphate (14-methyl-hexadecanoyl, anteiso-C17) => CDP-1,2-dianteisoheptadecanoylglycerol (14-methyl-hexadecanoyl, anteiso-C17) + Diphosphate  (cytosol)
   Genes: Ochrobactrum_A_rhizosphaerae_MAG_01__testmultiplegenomes.RAST.CDS.2980

54. anteisopentadecanoyl-Diacylglycerol kinase
   1,2-Dianteisopentadecanoyl-sn-glycerol + ATP => ADP + H+ + 1,2-dianteisopentadecanoyl-sn-glycerol 3-phosphate (12-methyl-tetradecanoyl, anteiso-C15)  (cytosol)
   Genes: Ochrobactrum_A_rhizosphaerae_MAG_01__testmultiplegenomes.RAST.CDS.2650

55. anteisopentadecanoyl-phosphatidate cytidylyltransferase
   CTP + H+ + 1,2-dianteisopentadecanoyl-sn-glycerol 3-phosphate (12-methyl-tetradecanoyl, anteiso-C15) => CDP-1,2-dianteisopentadecanoylglycerol (12-methyl-tetradecanoyl, anteiso-C15) + Diphosphate  (cytosol)
   Genes: Ochrobactrum_A_rhizosphaerae_MAG_01__testmultiplegenomes.RAST.CDS.2980

56. isoheptadecanoyl-Diacylglycerol kinase
   1,2-Diisoheptadecanoyl-sn-glycerol + ATP => ADP + H+ + 1,2-diisoheptadecanoyl-sn-glycerol 3-phosphate (15-methyl-hexadecanoyl, iso-C17)  (cytosol)
   Genes: Ochrobactrum_A_rhizosphaerae_MAG_01__testmultiplegenomes.RAST.CDS.2650

57. isoheptadecanoyl-phosphatidate cytidylyltransferase
   CTP + H+ + 1,2-diisoheptadecanoyl-sn-glycerol 3-phosphate (15-methyl-hexadecanoyl, iso-C17) => CDP-1,2-diisoheptadecanoylglycerol (15-methyl-hexadecanoyl, iso-C17) + Diphosphate  (cytosol)
   Genes: Ochrobactrum_A_rhizosphaerae_MAG_01__testmultiplegenomes.RAST.CDS.2980

58. isohexadecanoyl-Diacylglycerol kinase
   1,2-Diisohexadecanoyl-sn-glycerol + ATP => ADP + H+ + 1,2-diisohexadecanoyl-sn-glycerol 3-phosphate (14-methyl-pentadecanoyl, iso-C16)  (cytosol)
   Genes: Ochrobactrum_A_rhizosphaerae_MAG_01__testmultiplegenomes.RAST.CDS.2650

59. isohexadecanoyl-phosphatidate cytidylyltransferase
   CTP + H+ + 1,2-diisohexadecanoyl-sn-glycerol 3-phosphate (14-methyl-pentadecanoyl, iso-C16) => CDP-1,2-diisohexadecanoylglycerol (14-methyl-pentadecanoyl, iso-C16) + Diphosphate  (cytosol)
   Genes: Ochrobactrum_A_rhizosphaerae_MAG_01__testmultiplegenomes.RAST.CDS.2980

60. isopentadecanoyl-Diacylglycerol kinase
   1,2-Diisopentadecanoyl-sn-glycerol + ATP => ADP + H+ + 1,2-diisopentadecanoyl-sn-glycerol 3-phosphate (13-methyl-tetradecanoyl, iso-C15)  (cytosol)
   Genes: Ochrobactrum_A_rhizosphaerae_MAG_01__testmultiplegenomes.RAST.CDS.2650

61. isopentadecanoyl-phosphatidate cytidylyltransferase
   CTP + H+ + 1,2-diisopentadecanoyl-sn-glycerol 3-phosphate (13-methyl-tetradecanoyl, iso-C15) => CDP-1,2-diisopentadecanoylglycerol (13-methyl-tetradecanoyl, iso-C15) + Diphosphate  (cytosol)
   Genes: Ochrobactrum_A_rhizosphaerae_MAG_01__testmultiplegenomes.RAST.CDS.2980

62. isotetradecanoyl-Diacylglycerol kinase
   1,2-Diisotetradecanoyl-sn-glycerol + ATP => ADP + H+ + 1,2-diisotetradecanoyl-sn-glycerol 3-phosphate (12-methyl-tridecanoyl, iso-C14)  (cytosol)
   Genes: Ochrobactrum_A_rhizosphaerae_MAG_01__testmultiplegenomes.RAST.CDS.2650

63. isotetradecanoyl-phosphatidate cytidylyltransferase
   CTP + H+ + 1,2-diisotetradecanoyl-sn-glycerol 3-phosphate (12-methyl-tridecanoyl, iso-C14) => CDP-1,2-diisotetradecanoylglycerol (12-methyl-tridecanoyl, iso-C14) + Diphosphate  (cytosol)
   Genes: Ochrobactrum_A_rhizosphaerae_MAG_01__testmultiplegenomes.RAST.CDS.2980

64. Lysophospholipase L1 (2-acylglycerophosphotidate, n-C14:0)
   1-tetradecanoyl-sn-glycerol 3-phosphate + H2O => Glycerol 3-phosphate + H+ + tetradecanoate (n-C14:0)  (cytosol)
   Genes: Ochrobactrum_A_rhizosphaerae_MAG_01__testmultiplegenomes.RAST.CDS.3931 or (Ochrobactrum_A_rhizosphaerae_MAG_01__testmultiplegenomes.RAST.CDS.184 or Ochrobactrum_A_rhizosphaerae_MAG_01__testmultiplegenomes.RAST.CDS.995)

65. Lysophospholipase L1 (2-acylglycerophosphotidate, n-C16:1)
   1-hexadec-9-enoyl-sn-glycerol 3-phosphate + H2O => Glycerol 3-phosphate + H+ + Hexadecenoate (n-C16:1)  (cytosol)
   Genes: Ochrobactrum_A_rhizosphaerae_MAG_01__testmultiplegenomes.RAST.CDS.3931 or (Ochrobactrum_A_rhizosphaerae_MAG_01__testmultiplegenomes.RAST.CDS.184 or Ochrobactrum_A_rhizosphaerae_MAG_01__testmultiplegenomes.RAST.CDS.995)

66. Lysophospholipase L1 (2-acylglycerophosphotidate, n-C18:0)
   1-octadecanoyl-sn-glycerol 3-phosphate + H2O => Glycerol 3-phosphate + H+ + octadecanoate (n-C18:0)  (cytosol)
   Genes: Ochrobactrum_A_rhizosphaerae_MAG_01__testmultiplegenomes.RAST.CDS.3931 or (Ochrobactrum_A_rhizosphaerae_MAG_01__testmultiplegenomes.RAST.CDS.184 or Ochrobactrum_A_rhizosphaerae_MAG_01__testmultiplegenomes.RAST.CDS.995)

67. Lysophospholipase L1 (2-acylglycerophosphotidate, n-C18:1)
   1-octadec-11-enoyl-sn-glycerol 3-phosphate + H2O => Glycerol 3-phosphate + H+ + octadecenoate (n-C18:1)  (cytosol)
   Genes: Ochrobactrum_A_rhizosphaerae_MAG_01__testmultiplegenomes.RAST.CDS.3931 or (Ochrobactrum_A_rhizosphaerae_MAG_01__testmultiplegenomes.RAST.CDS.184 or Ochrobactrum_A_rhizosphaerae_MAG_01__testmultiplegenomes.RAST.CDS.995)

68. Lysophospholipase L1 (2-acylglycerophosphoethanolamine, n-C12:0)
   1-Acyl-sn-glycero-3-phosphoethanolamine (n-C12:0) + H2O => laurate + sn-Glycero-3-phosphoethanolamine + H+  (cytosol)
   Genes: Ochrobactrum_A_rhizosphaerae_MAG_01__testmultiplegenomes.RAST.CDS.3931 or (Ochrobactrum_A_rhizosphaerae_MAG_01__testmultiplegenomes.RAST.CDS.995 or Ochrobactrum_A_rhizosphaerae_MAG_01__testmultiplegenomes.RAST.CDS.184)

69. Glycerophosphodiester phosphodiesterase (Glycerophosphoethanolamine), EC 3.1.4.2, 3.1.4.46
   sn-Glycero-3-phosphoethanolamine + H2O => Ethanolamine + Glycerol 3-phosphate + H+  (cytosol)
   Genes: Ochrobactrum_A_rhizosphaerae_MAG_01__testmultiplegenomes.RAST.CDS.3488 or Ochrobactrum_A_rhizosphaerae_MAG_01__testmultiplegenomes.RAST.CDS.885 or Ochrobactrum_A_rhizosphaerae_MAG_01__testmultiplegenomes.RAST.CDS.1824

70. Lysophospholipase L1 (2-acylglycerophosphoethanolamine, n-C14:0)
   1-Acyl-sn-glycero-3-phosphoethanolamine (n-C14:0) + H2O => sn-Glycero-3-phosphoethanolamine + H+ + tetradecanoate (n-C14:0)  (cytosol)
   Genes: Ochrobactrum_A_rhizosphaerae_MAG_01__testmultiplegenomes.RAST.CDS.3931 or (Ochrobactrum_A_rhizosphaerae_MAG_01__testmultiplegenomes.RAST.CDS.995 or Ochrobactrum_A_rhizosphaerae_MAG_01__testmultiplegenomes.RAST.CDS.184)

71. Lysophospholipase L1 (2-acylglycerophosphoethanolamine, n-C14:1)
   1-Acyl-sn-glycero-3-phosphoethanolamine (n-C14:1) + H2O => sn-Glycero-3-phosphoethanolamine + H+ + tetradecenoate (n-C14:1)  (cytosol)
   Genes: Ochrobactrum_A_rhizosphaerae_MAG_01__testmultiplegenomes.RAST.CDS.3931 or (Ochrobactrum_A_rhizosphaerae_MAG_01__testmultiplegenomes.RAST.CDS.995 or Ochrobactrum_A_rhizosphaerae_MAG_01__testmultiplegenomes.RAST.CDS.184)

72. Lysophospholipase L1 (2-acylglycerophosphoethanolamine, n-C16:0)
   1-Acyl-sn-glycero-3-phosphoethanolamine (n-C16:0) + H2O => sn-Glycero-3-phosphoethanolamine + H+ + Hexadecanoate (n-C16:0)  (cytosol)
   Genes: Ochrobactrum_A_rhizosphaerae_MAG_01__testmultiplegenomes.RAST.CDS.3931 or (Ochrobactrum_A_rhizosphaerae_MAG_01__testmultiplegenomes.RAST.CDS.995 or Ochrobactrum_A_rhizosphaerae_MAG_01__testmultiplegenomes.RAST.CDS.184)

73. Lysophospholipase L1 (2-acylglycerophosphoethanolamine, n-C16:1)
   1-Acyl-sn-glycero-3-phosphoethanolamine (n-C16:1) + H2O => sn-Glycero-3-phosphoethanolamine + H+ + Hexadecenoate (n-C16:1)  (cytosol)
   Genes: Ochrobactrum_A_rhizosphaerae_MAG_01__testmultiplegenomes.RAST.CDS.3931 or (Ochrobactrum_A_rhizosphaerae_MAG_01__testmultiplegenomes.RAST.CDS.184 or Ochrobactrum_A_rhizosphaerae_MAG_01__testmultiplegenomes.RAST.CDS.995)

74. Lysophospholipase L1 (2-acylglycerophosphoglycerol, n-C12:0)
   1-Acyl-sn-glycero-3-phosphoglycerol (n-C12:0) + H2O => laurate + Glycerophosphoglycerol + H+  (cytosol)
   Genes: Ochrobactrum_A_rhizosphaerae_MAG_01__testmultiplegenomes.RAST.CDS.3931 or (Ochrobactrum_A_rhizosphaerae_MAG_01__testmultiplegenomes.RAST.CDS.184 or Ochrobactrum_A_rhizosphaerae_MAG_01__testmultiplegenomes.RAST.CDS.995)

75. Glycerophosphodiester phosphodiesterase (Glycerophosphoglycerol), EC 3.1.4.46
   Glycerophosphoglycerol + H2O => Glycerol 3-phosphate + Glycerol + H+  (cytosol)
   Genes: Ochrobactrum_A_rhizosphaerae_MAG_01__testmultiplegenomes.RAST.CDS.885 or Ochrobactrum_A_rhizosphaerae_MAG_01__testmultiplegenomes.RAST.CDS.1824 or Ochrobactrum_A_rhizosphaerae_MAG_01__testmultiplegenomes.RAST.CDS.3488

76. Lysophospholipase L1 (2-acylglycerophosphoglycerol, n-C14:0)
   1-Acyl-sn-glycero-3-phosphoglycerol (n-C14:0) + H2O => Glycerophosphoglycerol + H+ + tetradecanoate (n-C14:0)  (cytosol)
   Genes: Ochrobactrum_A_rhizosphaerae_MAG_01__testmultiplegenomes.RAST.CDS.3931 or (Ochrobactrum_A_rhizosphaerae_MAG_01__testmultiplegenomes.RAST.CDS.995 or Ochrobactrum_A_rhizosphaerae_MAG_01__testmultiplegenomes.RAST.CDS.184)

77. Lysophospholipase L1 (2-acylglycerophosphoglycerol, n-C14:1)
   1-Acyl-sn-glycero-3-phosphoglycerol (n-C14:1) + H2O => Glycerophosphoglycerol + H+ + tetradecenoate (n-C14:1)  (cytosol)
   Genes: Ochrobactrum_A_rhizosphaerae_MAG_01__testmultiplegenomes.RAST.CDS.3931 or (Ochrobactrum_A_rhizosphaerae_MAG_01__testmultiplegenomes.RAST.CDS.184 or Ochrobactrum_A_rhizosphaerae_MAG_01__testmultiplegenomes.RAST.CDS.995)

78. Lysophospholipase L1 (2-acylglycerophosphoglycerol, n-C16:0)
   1-Acyl-sn-glycero-3-phosphoglycerol (n-C16:0) + H2O => Glycerophosphoglycerol + H+ + Hexadecanoate (n-C16:0)  (cytosol)
   Genes: Ochrobactrum_A_rhizosphaerae_MAG_01__testmultiplegenomes.RAST.CDS.3931 or (Ochrobactrum_A_rhizosphaerae_MAG_01__testmultiplegenomes.RAST.CDS.995 or Ochrobactrum_A_rhizosphaerae_MAG_01__testmultiplegenomes.RAST.CDS.184)

79. Lysophospholipase L1 (2-acylglycerophosphoglycerol, n-C16:1)
   1-Acyl-sn-glycero-3-phosphoglycerol (n-C16:1) + H2O => Glycerophosphoglycerol + H+ + Hexadecenoate (n-C16:1)  (cytosol)
   Genes: Ochrobactrum_A_rhizosphaerae_MAG_01__testmultiplegenomes.RAST.CDS.3931 or (Ochrobactrum_A_rhizosphaerae_MAG_01__testmultiplegenomes.RAST.CDS.995 or Ochrobactrum_A_rhizosphaerae_MAG_01__testmultiplegenomes.RAST.CDS.184)

80. Lysophospholipase L1 (2-acylglycerophosphoglycerol, n-C18:0)
   1-Acyl-sn-glycero-3-phosphoglycerol (n-C18:0) + H2O => Glycerophosphoglycerol + H+ + octadecanoate (n-C18:0)  (cytosol)
   Genes: Ochrobactrum_A_rhizosphaerae_MAG_01__testmultiplegenomes.RAST.CDS.3931 or (Ochrobactrum_A_rhizosphaerae_MAG_01__testmultiplegenomes.RAST.CDS.184 or Ochrobactrum_A_rhizosphaerae_MAG_01__testmultiplegenomes.RAST.CDS.995)

81. Lysophospholipase L1 (2-acylglycerophosphoglycerol, n-C18:1)
   1-Acyl-sn-glycero-3-phosphoglycerol (n-C18:1) + H2O => Glycerophosphoglycerol + H+ + octadecenoate (n-C18:1)  (cytosol)
   Genes: Ochrobactrum_A_rhizosphaerae_MAG_01__testmultiplegenomes.RAST.CDS.3931 or (Ochrobactrum_A_rhizosphaerae_MAG_01__testmultiplegenomes.RAST.CDS.184 or Ochrobactrum_A_rhizosphaerae_MAG_01__testmultiplegenomes.RAST.CDS.995)

82. Lysophospholipase L2 (2-acylglycerophosphotidate, n-C12:0), EC 3.1.1.5
   2-dodecanoyl-sn-glycerol 3-phosphate + H2O => laurate + Glycerol 3-phosphate + 2 H+  (cytosol)
   Genes: Ochrobactrum_A_rhizosphaerae_MAG_01__testmultiplegenomes.RAST.CDS.3931 or (Ochrobactrum_A_rhizosphaerae_MAG_01__testmultiplegenomes.RAST.CDS.184 or Ochrobactrum_A_rhizosphaerae_MAG_01__testmultiplegenomes.RAST.CDS.995)

83. Lysophospholipase L2 (2-acylglycerophosphotidate, n-C14:0), EC 3.1.1.5
   2-tetradecanoyl-sn-glycerol 3-phosphate + H2O => Glycerol 3-phosphate + 2 H+ + tetradecanoate (n-C14:0)  (cytosol)
   Genes: Ochrobactrum_A_rhizosphaerae_MAG_01__testmultiplegenomes.RAST.CDS.3931 or (Ochrobactrum_A_rhizosphaerae_MAG_01__testmultiplegenomes.RAST.CDS.184 or Ochrobactrum_A_rhizosphaerae_MAG_01__testmultiplegenomes.RAST.CDS.995)

84. Lysophospholipase L2 (2-acylglycerophosphotidate, n-C14:1), EC 3.1.1.5
   2-tetradec-7-enoyl-sn-glycerol 3-phosphate + H2O => Glycerol 3-phosphate + 2 H+ + tetradecenoate (n-C14:1)  (cytosol)
   Genes: Ochrobactrum_A_rhizosphaerae_MAG_01__testmultiplegenomes.RAST.CDS.3931 or (Ochrobactrum_A_rhizosphaerae_MAG_01__testmultiplegenomes.RAST.CDS.995 or Ochrobactrum_A_rhizosphaerae_MAG_01__testmultiplegenomes.RAST.CDS.184)

85. Lysophospholipase L2 (2-acylglycerophosphotidate, n-C16:0), EC 3.1.1.5
   2-hexadecanoyl-sn-glycerol 3-phosphate + H2O => Glycerol 3-phosphate + 2 H+ + Hexadecanoate (n-C16:0)  (cytosol)
   Genes: Ochrobactrum_A_rhizosphaerae_MAG_01__testmultiplegenomes.RAST.CDS.3931 or (Ochrobactrum_A_rhizosphaerae_MAG_01__testmultiplegenomes.RAST.CDS.184 or Ochrobactrum_A_rhizosphaerae_MAG_01__testmultiplegenomes.RAST.CDS.995)

86. Lysophospholipase L2 (2-acylglycerophosphotidate, n-C16:1)
   2-hexadec-9-enoyl-sn-glycerol 3-phosphate + H2O => Glycerol 3-phosphate + 2 H+ + Hexadecenoate (n-C16:1)  (cytosol)
   Genes: Ochrobactrum_A_rhizosphaerae_MAG_01__testmultiplegenomes.RAST.CDS.3931 or (Ochrobactrum_A_rhizosphaerae_MAG_01__testmultiplegenomes.RAST.CDS.184 or Ochrobactrum_A_rhizosphaerae_MAG_01__testmultiplegenomes.RAST.CDS.995)

87. Lysophospholipase L2 (2-acylglycerophosphotidate, n-C18:0), EC 3.1.1.5
   2-octadecanoyl-sn-glycerol 3-phosphate + H2O => Glycerol 3-phosphate + 2 H+ + octadecanoate (n-C18:0)  (cytosol)
   Genes: Ochrobactrum_A_rhizosphaerae_MAG_01__testmultiplegenomes.RAST.CDS.3931 or (Ochrobactrum_A_rhizosphaerae_MAG_01__testmultiplegenomes.RAST.CDS.184 or Ochrobactrum_A_rhizosphaerae_MAG_01__testmultiplegenomes.RAST.CDS.995)

88. Lysophospholipase L2 (2-acylglycerophosphotidate, n-C18:1)
   2-octadec-11-enoyl-sn-glycerol 3-phosphate + H2O => Glycerol 3-phosphate + 2 H+ + octadecenoate (n-C18:1)  (cytosol)
   Genes: Ochrobactrum_A_rhizosphaerae_MAG_01__testmultiplegenomes.RAST.CDS.3931 or (Ochrobactrum_A_rhizosphaerae_MAG_01__testmultiplegenomes.RAST.CDS.995 or Ochrobactrum_A_rhizosphaerae_MAG_01__testmultiplegenomes.RAST.CDS.184)

89. Lysophospholipase L2 (2-acylglycerophosphoethanolamine, n-C12:0)
   2-Acyl-sn-glycero-3-phosphoethanolamine (n-C12:0) + H2O => laurate + sn-Glycero-3-phosphoethanolamine + H+  (cytosol)
   Genes: Ochrobactrum_A_rhizosphaerae_MAG_01__testmultiplegenomes.RAST.CDS.3931 or (Ochrobactrum_A_rhizosphaerae_MAG_01__testmultiplegenomes.RAST.CDS.995 or Ochrobactrum_A_rhizosphaerae_MAG_01__testmultiplegenomes.RAST.CDS.184)

90. Lysophospholipase L2 (2-acylglycerophosphoethanolamine, n-C14:0)
   2-Acyl-sn-glycero-3-phosphoethanolamine (n-C14:0) + H2O => sn-Glycero-3-phosphoethanolamine + H+ + tetradecanoate (n-C14:0)  (cytosol)
   Genes: Ochrobactrum_A_rhizosphaerae_MAG_01__testmultiplegenomes.RAST.CDS.3931 or (Ochrobactrum_A_rhizosphaerae_MAG_01__testmultiplegenomes.RAST.CDS.184 or Ochrobactrum_A_rhizosphaerae_MAG_01__testmultiplegenomes.RAST.CDS.995)

91. Lysophospholipase L2 (2-acylglycerophosphoethanolamine, n-C14:1)
   2-Acyl-sn-glycero-3-phosphoethanolamine (n-C14:1) + H2O => sn-Glycero-3-phosphoethanolamine + H+ + tetradecenoate (n-C14:1)  (cytosol)
   Genes: Ochrobactrum_A_rhizosphaerae_MAG_01__testmultiplegenomes.RAST.CDS.3931 or (Ochrobactrum_A_rhizosphaerae_MAG_01__testmultiplegenomes.RAST.CDS.184 or Ochrobactrum_A_rhizosphaerae_MAG_01__testmultiplegenomes.RAST.CDS.995)

92. Lysophospholipase L2 (2-acylglycerophosphoethanolamine, n-C16:0), EC 3.1.1.5
   2-Acyl-sn-glycero-3-phosphoethanolamine (n-C16:0) + H2O => sn-Glycero-3-phosphoethanolamine + H+ + Hexadecanoate (n-C16:0)  (cytosol)
   Genes: Ochrobactrum_A_rhizosphaerae_MAG_01__testmultiplegenomes.RAST.CDS.3931 or (Ochrobactrum_A_rhizosphaerae_MAG_01__testmultiplegenomes.RAST.CDS.184 or Ochrobactrum_A_rhizosphaerae_MAG_01__testmultiplegenomes.RAST.CDS.995)

93. Lysophospholipase L2 (2-acylglycerophosphoethanolamine, n-C16:1)
   2-Acyl-sn-glycero-3-phosphoethanolamine (n-C16:1) + H2O => sn-Glycero-3-phosphoethanolamine + H+ + Hexadecenoate (n-C16:1)  (cytosol)
   Genes: Ochrobactrum_A_rhizosphaerae_MAG_01__testmultiplegenomes.RAST.CDS.3931 or (Ochrobactrum_A_rhizosphaerae_MAG_01__testmultiplegenomes.RAST.CDS.184 or Ochrobactrum_A_rhizosphaerae_MAG_01__testmultiplegenomes.RAST.CDS.995)

94. Lysophospholipase L2 (2-acylglycerophosphoethanolamine, n-C18:0), EC 3.1.1.5
   2-Acyl-sn-glycero-3-phosphoethanolamine (n-C18:0) + H2O => sn-Glycero-3-phosphoethanolamine + H+ + octadecanoate (n-C18:0)  (cytosol)
   Genes: Ochrobactrum_A_rhizosphaerae_MAG_01__testmultiplegenomes.RAST.CDS.3931 or (Ochrobactrum_A_rhizosphaerae_MAG_01__testmultiplegenomes.RAST.CDS.184 or Ochrobactrum_A_rhizosphaerae_MAG_01__testmultiplegenomes.RAST.CDS.995)

95. Lysophospholipase L2 (2-acylglycerophosphoethanolamine, n-C18:1)
   2-Acyl-sn-glycero-3-phosphoethanolamine (n-C18:1) + H2O => sn-Glycero-3-phosphoethanolamine + H+ + octadecenoate (n-C18:1)  (cytosol)
   Genes: Ochrobactrum_A_rhizosphaerae_MAG_01__testmultiplegenomes.RAST.CDS.3931 or (Ochrobactrum_A_rhizosphaerae_MAG_01__testmultiplegenomes.RAST.CDS.995 or Ochrobactrum_A_rhizosphaerae_MAG_01__testmultiplegenomes.RAST.CDS.184)

96. Lysophospholipase L2 (2-acylglycerophosphoglycerol, n-C12:0)
   2-Acyl-sn-glycero-3-phosphoglycerol (n-C12:0) + H2O => laurate + Glycerophosphoglycerol + H+  (cytosol)
   Genes: Ochrobactrum_A_rhizosphaerae_MAG_01__testmultiplegenomes.RAST.CDS.3931 or (Ochrobactrum_A_rhizosphaerae_MAG_01__testmultiplegenomes.RAST.CDS.995 or Ochrobactrum_A_rhizosphaerae_MAG_01__testmultiplegenomes.RAST.CDS.184)

97. Lysophospholipase L2 (2-acylglycerophosphoglycerol, n-C14:0)
   2-Acyl-sn-glycero-3-phosphoglycerol (n-C14:0) + H2O => Glycerophosphoglycerol + H+ + tetradecanoate (n-C14:0)  (cytosol)
   Genes: Ochrobactrum_A_rhizosphaerae_MAG_01__testmultiplegenomes.RAST.CDS.3931 or (Ochrobactrum_A_rhizosphaerae_MAG_01__testmultiplegenomes.RAST.CDS.995 or Ochrobactrum_A_rhizosphaerae_MAG_01__testmultiplegenomes.RAST.CDS.184)

98. Lysophospholipase L2 (2-acylglycerophosphoglycerol, n-C14:1)
   2-Acyl-sn-glycero-3-phosphoglycerol (n-C14:1) + H2O => Glycerophosphoglycerol + H+ + tetradecenoate (n-C14:1)  (cytosol)
   Genes: Ochrobactrum_A_rhizosphaerae_MAG_01__testmultiplegenomes.RAST.CDS.3931 or (Ochrobactrum_A_rhizosphaerae_MAG_01__testmultiplegenomes.RAST.CDS.184 or Ochrobactrum_A_rhizosphaerae_MAG_01__testmultiplegenomes.RAST.CDS.995)

99. Lysophospholipase L2 (2-acylglycerophosphoglycerol, n-C16:0)
   2-Acyl-sn-glycero-3-phosphoglycerol (n-C16:0) + H2O => Glycerophosphoglycerol + H+ + Hexadecanoate (n-C16:0)  (cytosol)
   Genes: Ochrobactrum_A_rhizosphaerae_MAG_01__testmultiplegenomes.RAST.CDS.3931 or (Ochrobactrum_A_rhizosphaerae_MAG_01__testmultiplegenomes.RAST.CDS.995 or Ochrobactrum_A_rhizosphaerae_MAG_01__testmultiplegenomes.RAST.CDS.184)

100. Lysophospholipase L2 (2-acylglycerophosphoglycerol, n-C16:1)
   2-Acyl-sn-glycero-3-phosphoglycerol (n-C16:1) + H2O => Glycerophosphoglycerol + H+ + Hexadecenoate (n-C16:1)  (cytosol)
   Genes: Ochrobactrum_A_rhizosphaerae_MAG_01__testmultiplegenomes.RAST.CDS.3931 or (Ochrobactrum_A_rhizosphaerae_MAG_01__testmultiplegenomes.RAST.CDS.995 or Ochrobactrum_A_rhizosphaerae_MAG_01__testmultiplegenomes.RAST.CDS.184)

101. Lysophospholipase L2 (2-acylglycerophosphoglycerol, n-C18:0)
   2-Acyl-sn-glycero-3-phosphoglycerol (n-C18:0) + H2O => Glycerophosphoglycerol + H+ + octadecanoate (n-C18:0)  (cytosol)
   Genes: Ochrobactrum_A_rhizosphaerae_MAG_01__testmultiplegenomes.RAST.CDS.3931 or (Ochrobactrum_A_rhizosphaerae_MAG_01__testmultiplegenomes.RAST.CDS.184 or Ochrobactrum_A_rhizosphaerae_MAG_01__testmultiplegenomes.RAST.CDS.995)

102. Lysophospholipase L2 (2-acylglycerophosphoglycerol, n-C18:1)
   2-Acyl-sn-glycero-3-phosphoglycerol (n-C18:1) + H2O => Glycerophosphoglycerol + H+ + octadecenoate (n-C18:1)  (cytosol)
   Genes: Ochrobactrum_A_rhizosphaerae_MAG_01__testmultiplegenomes.RAST.CDS.3931 or (Ochrobactrum_A_rhizosphaerae_MAG_01__testmultiplegenomes.RAST.CDS.995 or Ochrobactrum_A_rhizosphaerae_MAG_01__testmultiplegenomes.RAST.CDS.184)

103. Malonyl-ACP synthase
   Acetoacetyl-ACP + CO2 + CoA => Acetyl-CoA + H+ + Malonyl-[acyl-carrier protein]  (cytosol)
   Genes: Ochrobactrum_A_rhizosphaerae_MAG_01__testmultiplegenomes.RAST.CDS.3461

Genes: Ochrobactrum_A_rhizosphaerae_MAG_01__testmultiplegenomes.RAST.CDS.1417, Ochrobactrum_A_rhizosphaerae_MAG_01__testmultiplegenomes.RAST.CDS.3013, Ochrobactrum_A_rhizosphaerae_MAG_01__testmultiplegenomes.RAST.CDS.196, Ochrobactrum_A_rhizosphaerae_MAG_01__testmultiplegenomes.RAST.CDS.1826, Ochrobactrum_A_rhizosphaerae_MAG_01__testmultiplegenomes.RAST.CDS.2650, Ochrobactrum_A_rhizosphaerae_MAG_01__testmultiplegenomes.RAST.CDS.2980, Ochrobactrum_A_rhizosphaerae_MAG_01__testmultiplegenomes.RAST.CDS.1004, Ochrobactrum_A_rhizosphaerae_MAG_01__testmultiplegenomes.RAST.CDS.3347, Ochrobactrum_A_rhizosphaerae_MAG_01__testmultiplegenomes.RAST.CDS.135, Ochrobactrum_A_rhizosphaerae_MAG_01__testmultiplegenomes.RAST.CDS.1431, Ochrobactrum_A_rhizosphaerae_MAG_01__testmultiplegenomes.RAST.CDS.2712, Ochrobactrum_A_rhizosphaerae_MAG_01__testmultiplegenomes.RAST.CDS.3645, Ochrobactrum_A_rhizosphaerae_MAG_01__testmultiplegenomes.RAST.CDS.3632, Ochrobactrum_A_rhizosphaerae_MAG_01__testmultiplegenomes.RAST.CDS.2402, Ochrobactrum_A_rhizosphaerae_MAG_01__testmultiplegenomes.RAST.CDS.322, Ochrobactrum_A_rhizosphaerae_MAG_01__testmultiplegenomes.RAST.CDS.3488, Ochrobactrum_A_rhizosphaerae_MAG_01__testmultiplegenomes.RAST.CDS.885, Ochrobactrum_A_rhizosphaerae_MAG_01__testmultiplegenomes.RAST.CDS.1824, Ochrobactrum_A_rhizosphaerae_MAG_01__testmultiplegenomes.RAST.CDS.3931, Ochrobactrum_A_rhizosphaerae_MAG_01__testmultiplegenomes.RAST.CDS.184, Ochrobactrum_A_rhizosphaerae_MAG_01__testmultiplegenomes.RAST.CDS.995, Ochrobactrum_A_rhizosphaerae_MAG_01__testmultiplegenomes.RAST.CDS.3461, Ochrobactrum_A_rhizosphaerae_MAG_01__testmultiplegenomes.RAST.CDS.474, Ochrobactrum_A_rhizosphaerae_MAG_01__testmultiplegenomes.RAST.CDS.3074, Ochrobactrum_A_rhizosphaerae_MAG_01__testmultiplegenomes.RAST.CDS.3236

Subsystem: Glycerophospholipid metabolism